Pathway: Glycine, serine and threonine metabolism - Rhodopseudomonas palustris BisB5
KEGG pathway rpd00260
Organism: Rhodopseudomonas palustris BisB5 (Prokaryotes > Bacteria > Alphaproteobacteria > Rhodopseudomonas)
Projected from a reference pathway through KEGG orthologs, so not all of it need apply to this organism.
Class: Metabolism > Amino acid metabolism

[Threonine biosynthesis, aspartate => homoserine => threonine (module M00018, complete in this genome)]
1. L-Aspartate => 4-Phospho-L-aspartate. ATP + L-Aspartate <=> ADP + 4-Phospho-L-aspartate (R00480, EC 2.7.2.4). Catalysed by aspartate kinase: RPD_0099.
2. 4-Phospho-L-aspartate => L-Aspartate 4-semialdehyde. L-Aspartate 4-semialdehyde + Orthophosphate + NADP+ <=> 4-Phospho-L-aspartate + NADPH + H+ (R02291, EC 1.2.1.11). Catalysed by aspartate-semialdehyde dehydrogenase: RPD_0493.
3. L-Aspartate 4-semialdehyde <=> L-Homoserine. L-Homoserine + NAD+ <=> L-Aspartate 4-semialdehyde + NADH + H+ (R01773, EC 1.1.1.3). Catalysed by homoserine dehydrogenase: RPD_2495. Alternatively: L-Homoserine + NADP+ <=> L-Aspartate 4-semialdehyde + NADPH + H+ (R01775, EC 1.1.1.3). Catalysed by homoserine dehydrogenase: RPD_2495.
4. L-Homoserine => O-Phospho-L-homoserine. ATP + L-Homoserine <=> ADP + O-Phospho-L-homoserine (R01771, EC 2.7.1.39). Catalysed by homoserine kinase type II: RPD_4029.
5. O-Phospho-L-homoserine => L-Threonine. O-Phospho-L-homoserine + H2O <=> L-Threonine + Orthophosphate (R01466, EC 4.2.3.1). Catalysed by threonine synthase: RPD_0822.

[Serine biosynthesis, glycerate-3P => serine (module M00020, complete in this genome)]
1. 3-Phospho-D-glycerate <=> 3-Phosphonooxypyruvate. 3-Phospho-D-glycerate + NAD+ <=> 3-Phosphonooxypyruvate + NADH + H+ (R01513, EC 1.1.1.95). Catalysed by D-3-phosphoglycerate dehydrogenase / 2-oxoglutarate reductase: RPD_3905, RPD_4078.
2. 3-Phosphonooxypyruvate <=> O-Phospho-L-serine. O-Phospho-L-serine + 2-Oxoglutarate <=> 3-Phosphonooxypyruvate + L-Glutamate (R04173, EC 2.6.1.52). Catalysed by phosphoserine aminotransferase: RPD_3906.
3. O-Phospho-L-serine => L-Serine. O-Phospho-L-serine + H2O <=> L-Serine + Orthophosphate (R00582, EC 3.1.3.3). Catalysed by phosphoserine phosphatase: RPD_2096.

[Glycine cleavage system (module M00621, complete in this genome)]
1. Glycine + Lipoylprotein <=> [Protein]-S8-aminomethyldihydrolipoyllysine + CO2 (R03425, EC 1.4.4.2). Catalysed by glycine cleavage system P protein (glycine dehydrogenase): RPD_1731.
2. [Protein]-S8-aminomethyldihydrolipoyllysine + Tetrahydrofolate <=> Dihydrolipoylprotein + 5,10-Methylenetetrahydrofolate + Ammonia (R04125, EC 2.1.2.10). Catalysed by glycine cleavage system T protein (aminomethyltransferase): RPD_1733.
3. Dihydrolipoylprotein => Lipoylprotein. Dihydrolipoylprotein + NAD+ <=> Lipoylprotein + NADH + H+ (R03815, EC 1.8.1.4). Catalysed by dihydrolipoyl dehydrogenase: RPD_0550, RPD_2807.
4. From the substrate of step 2: Glycine + Tetrahydrofolate => Ammonia + 5,10-Methylenetetrahydrofolate. Glycine + Tetrahydrofolate + NAD+ <=> 5,10-Methylenetetrahydrofolate + Ammonia + CO2 + NADH + H+ (R01221, EC 1.4.1.27). Catalysed by glycine cleavage system P protein (glycine dehydrogenase): RPD_1731; dihydrolipoyl dehydrogenase: RPD_0550, RPD_2807; glycine cleavage system T protein (aminomethyltransferase): RPD_1733; glycine cleavage system H protein: RPD_1732.

[Further reactions]
  Glycine <=> L-Serine. 5,10-Methylenetetrahydrofolate + Glycine + H2O <=> Tetrahydrofolate + L-Serine (R00945, EC 2.1.2.1). Catalysed by glycine hydroxymethyltransferase: RPD_2305, RPD_2671.
  L-Serine => Pyruvate. L-Serine <=> Pyruvate + Ammonia (R00220, EC 4.3.1.19). Catalysed by threonine dehydratase: RPD_1632, RPD_2099.
  L-Serine + L-Homocysteine => L-Cystathionine. L-Serine + L-Homocysteine <=> L-Cystathionine + H2O (R01290, EC 4.2.1.22). Catalysed by cystathionine beta-synthase: RPD_4194.
  L-Threonine <=> Glycine. L-Threonine <=> Glycine + Acetaldehyde (R00751, EC 4.1.2.48). Catalysed by threonine aldolase: RPD_1764.
  Aminoacetone => Methylglyoxal. Aminoacetone + H2O + Oxygen <=> Methylglyoxal + Ammonia + Hydrogen peroxide (R02529, EC 1.4.3.4). Catalysed by monoamine oxidase: RPD_0698.
  Glycine <=> Glyoxylate. Glycine + 2-Oxoglutarate <=> Glyoxylate + L-Glutamate (R00372, EC 2.6.1.44). Catalysed by alanine-glyoxylate transaminase / serine-glyoxylate transaminase / serine-pyruvate transaminase: RPD_0780.
  Glycine => 5-Aminolevulinate. Succinyl-CoA + Glycine <=> 5-Aminolevulinate + CoA + CO2 (R00830, EC 2.3.1.37). Catalysed by 5-aminolevulinate synthase: RPD_0838, RPD_2301, RPD_3724.
  Glycine <=> L-Allothreonine. L-Allothreonine <=> Glycine + Acetaldehyde (R06171, EC 4.1.2.48). Catalysed by threonine aldolase: RPD_1764.
  L-Threonine => 2-Oxobutanoate. L-Threonine <=> 2-Oxobutanoate + Ammonia (R00996, EC 4.3.1.19). Catalysed by threonine dehydratase: RPD_1632, RPD_2099.
  L-Serine <=> Hydroxypyruvate. L-Serine + Pyruvate <=> Hydroxypyruvate + L-Alanine (R00585, EC 2.6.1.51). Catalysed by alanine-glyoxylate transaminase / serine-glyoxylate transaminase / serine-pyruvate transaminase: RPD_0780.
  L-Serine <=> Glycine. L-Serine + Glyoxylate <=> Hydroxypyruvate + Glycine (R00588, EC 2.6.1.45). Catalysed by alanine-glyoxylate transaminase / serine-glyoxylate transaminase / serine-pyruvate transaminase: RPD_0780.
  L-Serine => L-Cysteine. L-Serine + Hydrogen sulfide <=> L-Cysteine + H2O (R00891, EC 4.2.1.22). Catalysed by cystathionine beta-synthase: RPD_4194.
  L-Serine => Phosphatidylserine. CDP-diacylglycerol + L-Serine <=> CMP + Phosphatidylserine (R01800, EC 2.7.8.8). Catalysed by CDP-diacylglycerol---serine O-phosphatidyltransferase: RPD_2076.
  L-Serine => L-Tryptophan. L-Serine + Indoleglycerol phosphate <=> L-Tryptophan + D-Glyceraldehyde 3-phosphate + H2O (R02722, EC 4.2.1.20). Catalysed by tryptophan synthase alpha chain: RPD_0198; tryptophan synthase beta chain: RPD_0197; tryptophan synthase beta chain: RPD_1751.
  D-Glycerate => 2-Phospho-D-glycerate. D-Glycerate + ATP <=> 2-Phospho-D-glycerate + ADP (R08572, EC 2.7.1.165). Catalysed by glycerate 2-kinase: RPD_1897.
  2-Phospho-D-glycerate <=> 3-Phospho-D-glycerate (R01518, EC 5.4.2.12). Catalysed by 2,3-bisphosphoglycerate-independent phosphoglycerate mutase: RPD_0384.

[Modules complete in this genome]
  Serine biosynthesis, glycerate-3P => serine (M00020)
  Threonine biosynthesis, aspartate => homoserine => threonine (M00018)
  Glycine cleavage system (M00621)
